Cardiolipin Biosynthesis CL(11:0/a-17:0/18:2(9Z,11Z)/i-24:0) (SMP0260829)

Organism: Mus musculus
Category: Metabolite Pathway / Metabolic

Description
Cardiolipin (CL) is an important component of the inner mitochondrial membrane where it constitutes about 20% of the total lipid composition. It is essential for the optimal function of numerous enzymes that are involved in mitochondrial energy metabolism (Wikipedia). Cardiolipin biosynthesis occurs mainly in the mitochondria, but there also exists an alternative synthesis route for CDP-diacylglycerol that takes place in the endoplasmic reticulum. This second route may supplement this pathway. All membrane-localized enzymes are coloured dark green in the image. First, dihydroxyacetone phosphate (or glycerone phosphate) from glycolysis is used by the cytosolic enzyme glycerol-3-phosphate dehydrogenase [NAD(+)] to synthesize sn-glycerol 3-phosphate. Second, the mitochondrial outer membrane enzyme glycerol-3-phosphate acyltransferase esterifies an acyl-group to the sn-1 position of sn-glycerol 3-phosphate to form 1-acyl-sn-glycerol 3-phosphate (lysophosphatidic acid or LPA). Third, the enzyme 1-acyl-sn-glycerol-3-phosphate acyltransferase converts LPA into phosphatidic acid (PA or 1,2-diacyl-sn-glycerol 3-phosphate) by esterifying an acyl-group to the sn-2 position of the glycerol backbone. PA is then transferred to the inner mitochondrial membrane to continue cardiolipin synthesis. Fourth, magnesium-dependent phosphatidate cytidylyltransferase catalyzes the conversion of PA into CDP-diacylglycerol. Fifth, CDP-diacylglycerol--glycerol-3-phosphate 3-phosphatidyltransferase synthesizes phosphatidylglycerophosphate (PGP). Sixth, phosphatidylglycerophosphatase and protein-tyrosine phosphatase dephosphorylates PGP to form phosphatidylglycerol (PG). Last, cardiolipin synthase catalyzes the synthesis of cardiolipin by transferring a phosphatidyl group from a second CDP-diacylglycerol to PG. It requires a divalent metal cation cofactor.

References
PMID 3027100, PMID 3755721, PMID 3015943, PMID 1721057, PMID 16682971, PMID 16141072